EMBL GEMs Corynebacterium matruchotii ATCC 14266: Fatty acid activation
Organism: Corynebacterium matruchotii ATCC 14266
3 reactions and 3 genes.
The model file names no subsystems; reactions are grouped by the subsystem or pathway that their identifiers have in BiGG, VMH, KEGG or MetaCyc, so a group may be only a fragment of its pathway.

- ATP + Coenzyme A + Hexadecanoate (n-C16:0) → AMP + Palmitoyl-CoA (n-C16:0CoA) + Diphosphate in the cytosol. Fatty acid  CoA ligase  hexadecanoate (EC 6.2.1.3), encoded by HMPREF0299_RS00715 [WP_005524255_1] or HMPREF0299_RS08235 [WP_005526075_1] or WP_050773671.1.
- ATP + Coenzyme A + Hexadecenoate (n-C16:1) → AMP + Hexadecenoyl-CoA (n-C16:1CoA) + Diphosphate in the cytosol. Fatty acid  CoA ligase  hexadecenoate, encoded by HMPREF0299_RS00715 [WP_005524255_1] or WP_050773671.1.
- ATP + Coenzyme A + Octadecenoate (n-C18:1) → AMP + Octadecenoyl-CoA (n-C18:1CoA) + Diphosphate in the cytosol. Fatty acid  CoA ligase  octadecenoate, encoded by HMPREF0299_RS00715 [WP_005524255_1] or WP_050773671.1.